iML1515_NMN_GAPN_anaerobic (SystemsBioinformatics/CatProductsAnalysis): Glycerophospholipid metabolism (part 2 of 2)
Organism: Escherichia coli str. K-12 substr. MG1655
248 reactions and 26 genes.
The model file names no subsystems; reactions are grouped by the subsystem or pathway that their identifiers have in BiGG, VMH, KEGG or MetaCyc, so a group may be only a fragment of its pathway.

124. Lysophospholipase L2 (2-acylglycerophosphoglycerol, n-C14:1)
   2-Acyl-sn-glycero-3-phosphoglycerol (n-C14:1) + H2O => Glycerophosphoglycerol + H+ + Tetradecenoate (n-C14:1)  (cytosol)
   Genes: pldB

125. Phospholipase A1 (phosphatidylethanolamine, n-C12:0) (periplasm)
   H2O + Phosphatidylethanolamine (didodecanoyl, n-C12:0) => 2-Acyl-sn-glycero-3-phosphoethanolamine (n-C12:0) + Dodecanoate (n-C12:0) + H+  (periplasm)
   Genes: pldA

126. Apolipoprotein N-acyltransferase (phosphatidylethanolamine, periplasm)
   Applipoprotein + Phosphatidylethanolamine (dihexadecanoyl, n-C16:0) => 2-Acyl-sn-glycero-3-phosphoethanolamine (n-C16:0) + Lipoprotein  (periplasm)
   Genes: lpp and lnt

127. Phospholipase A1 (phosphatidylethanolamine, n-C18:1) (periplasm)
   H2O + Phosphatidylethanolamine (dioctadec-11-enoyl, n-C18:1) => 2-Acyl-sn-glycero-3-phosphoethanolamine (n-C18:1) + H+ + Octadecenoate (n-C18:1)  (periplasm)
   Genes: pldA

128. Phosphatidylglycerol phosphate phosphatase (periplasm, n-C14:0)
   H2O + Phosphatidylglycerophosphate (ditetradecanoyl, n-C14:0) => Phosphatidylglycerol (ditetradecanoyl, n-C14:0) + Phosphate  (periplasm)
   Genes: pgpA or pgpB

129. Phospholipase A1 (phosphatidylglycerol, n-C14:0) (periplasm)
   H2O + Phosphatidylglycerol (ditetradecanoyl, n-C14:0) => 2-Acyl-sn-glycero-3-phosphoglycerol (n-C14:0) + H+ + Tetradecanoate (n-C14:0)  (periplasm)
   Genes: pldA

130. Phospholipase A2 (phosphatidylglycerol, n-C14:0) (periplasm)
   H2O + Phosphatidylglycerol (ditetradecanoyl, n-C14:0) => 1-Acyl-sn-glycero-3-phosphoglycerol (n-C14:0) + H+ + Tetradecanoate (n-C14:0)  (periplasm)
   Genes: pldA

131. Lysophospholipase L1 (2-acylglycerophosphoglycerol, n-C14:0) (periplasm)
   1-Acyl-sn-glycero-3-phosphoglycerol (n-C14:0) + H2O => Glycerophosphoglycerol + H+ + Tetradecanoate (n-C14:0)  (periplasm)
   Genes: tesA

132. Glycerophosphodiester phosphodiesterase (Glycerophosphoglycerol), EC 3.1.4.46
   Glycerophosphoglycerol + H2O => Glycerol 3-phosphate + Glycerol + H+  (periplasm)
   Genes: glpQ

133. Cardiolipin synthase (periplasmic, n-C18:0)
   2 Phosphatidylglycerol (dioctadecanoyl, n-C18:0) <=> Cardiolipin (tetraoctadecanoyl, n-C18:0) + Glycerol  (periplasm)
   Genes: clsA or clsB

134. Cardiolipin hydrolase (periplasm, n-C18:0)
   Cardiolipin (tetraoctadecanoyl, n-C18:0) + H2O => H+ + 1,2-dioctadecanoyl-sn-glycerol 3-phosphate + Phosphatidylglycerol (dioctadecanoyl, n-C18:0)  (periplasm)

135. Phosphatidate phosphatase (periplasmic, n-C18:0)
   H2O + 1,2-dioctadecanoyl-sn-glycerol 3-phosphate => 1,2-Diacyl-sn-glycerol (dioctadecanoyl, n-C18:0) + Phosphate  (periplasm)
   Genes: pgpB

136. Phospholipase A2 (phosphatidate, n-C18:0) (periplasm), EC 3.1.1.4
   H2O + 1,2-dioctadecanoyl-sn-glycerol 3-phosphate => 1-octadecanoyl-sn-glycerol 3-phosphate + H+ + Octadecanoate (n-C18:0)  (periplasm)
   Genes: pldA

137. Lysophospholipase L1 (2-acylglycerophosphotidate, n-C18:0) (periplasm), EC 3.1.1.5
   1-octadecanoyl-sn-glycerol 3-phosphate + H2O => Glycerol 3-phosphate + H+ + Octadecanoate (n-C18:0)  (periplasm)
   Genes: tesA

138. Phospholipase A1 (phosphatidate, n-C18:0) (periplasm), EC 3.1.1.32
   H2O + 1,2-dioctadecanoyl-sn-glycerol 3-phosphate => 2-octadecanoyl-sn-glycerol 3-phosphate + Octadecanoate (n-C18:0)  (periplasm)
   Genes: pldA

139. Phospholipase A1 (phosphatidylglycerol, n-C18:0) (periplasm)
   H2O + Phosphatidylglycerol (dioctadecanoyl, n-C18:0) => 2-Acyl-sn-glycero-3-phosphoglycerol (n-C18:0) + H+ + Octadecanoate (n-C18:0)  (periplasm)
   Genes: pldA

140. Phospholipase A2 (phosphatidylglycerol, n-C18:0) (periplasm)
   H2O + Phosphatidylglycerol (dioctadecanoyl, n-C18:0) => 1-Acyl-sn-glycero-3-phosphoglycerol (n-C18:0) + H+ + Octadecanoate (n-C18:0)  (periplasm)
   Genes: pldA

141. Lysophospholipase L1 (2-acylglycerophosphoglycerol, n-C18:0) (periplasm)
   1-Acyl-sn-glycero-3-phosphoglycerol (n-C18:0) + H2O => Glycerophosphoglycerol + H+ + Octadecanoate (n-C18:0)  (periplasm)
   Genes: tesA

142. Cardiolipin synthase (periplasmic, n-C18:1)
   2 Phosphatidylglycerol (dioctadec-11-enoyl, n-C18:1) <=> Cardiolipin (tetraoctadec-11-enoyl, n-C18:1) + Glycerol  (periplasm)
   Genes: clsA or clsB

143. Cardiolipin hydrolase (periplasm, n-C18:1)
   Cardiolipin (tetraoctadec-11-enoyl, n-C18:1) + H2O => H+ + 1,2-dioctadec-11-enoyl-sn-glycerol 3-phosphate + Phosphatidylglycerol (dioctadec-11-enoyl, n-C18:1)  (periplasm)

144. Phospholipase A1 (phosphatidate, n-C18:1) (periplasm)
   H2O + 1,2-dioctadec-11-enoyl-sn-glycerol 3-phosphate => 2-octadec-11-enoyl-sn-glycerol 3-phosphate + Octadecenoate (n-C18:1)  (periplasm)
   Genes: pldA

145. Phospholipase A2 (phosphatidate, n-C18:1) (periplasm)
   H2O + 1,2-dioctadec-11-enoyl-sn-glycerol 3-phosphate => 1-octadec-11-enoyl-sn-glycerol 3-phosphate + H+ + Octadecenoate (n-C18:1)  (periplasm)
   Genes: pldA

146. Lysophospholipase L1 (2-acylglycerophosphotidate, n-C18:1) (periplasm)
   1-octadec-11-enoyl-sn-glycerol 3-phosphate + H2O => Glycerol 3-phosphate + H+ + Octadecenoate (n-C18:1)  (periplasm)
   Genes: tesA

147. Phosphatidate phosphatase (periplasmic, n-C18:1)
   H2O + 1,2-dioctadec-11-enoyl-sn-glycerol 3-phosphate => 1,2-Diacyl-sn-glycerol (dioctadec-11-enoyl, n-C18:1) + Phosphate  (periplasm)
   Genes: pgpB

148. Phospholipase A1 (phosphatidylglycerol, n-C18:1) (periplasm)
   H2O + Phosphatidylglycerol (dioctadec-11-enoyl, n-C18:1) => 2-Acyl-sn-glycero-3-phosphoglycerol (n-C18:1) + H+ + Octadecenoate (n-C18:1)  (periplasm)
   Genes: pldA

149. Phospholipase A2 (phosphatidylglycerol, n-C18:1) (periplasm)
   H2O + Phosphatidylglycerol (dioctadec-11-enoyl, n-C18:1) => 1-Acyl-sn-glycero-3-phosphoglycerol (n-C18:1) + H+ + Octadecenoate (n-C18:1)  (periplasm)
   Genes: pldA

150. Lysophospholipase L1 (2-acylglycerophosphoglycerol, n-C18:1) (periplasm)
   1-Acyl-sn-glycero-3-phosphoglycerol (n-C18:1) + H2O => Glycerophosphoglycerol + H+ + Octadecenoate (n-C18:1)  (periplasm)
   Genes: tesA

151. Cardiolipin synthase (periplasmic, n-C12:0)
   2 Phosphatidylglycerol (didodecanoyl, n-C12:0) <=> Cardiolipin (tetradodecanoyl, n-C12:0) + Glycerol  (periplasm)
   Genes: clsB or clsA

152. Cardiolipin hydrolase (periplasm, n-C12:0)
   Cardiolipin (tetradodecanoyl, n-C12:0) + H2O => H+ + 1,2-didodecanoyl-sn-glycerol 3-phosphate + Phosphatidylglycerol (didodecanoyl, n-C12:0)  (periplasm)

153. Phosphatidate phosphatase (periplasmic, n-C12:0)
   H2O + 1,2-didodecanoyl-sn-glycerol 3-phosphate => 1,2-Diacyl-sn-glycerol (didodecanoyl, n-C12:0) + Phosphate  (periplasm)
   Genes: pgpB

154. Phospholipase A2 (phosphatidate, n-C12:0) (periplasm), EC 3.1.1.4
   H2O + 1,2-didodecanoyl-sn-glycerol 3-phosphate => 1-dodecanoyl-sn-glycerol 3-phosphate + Dodecanoate (n-C12:0) + H+  (periplasm)
   Genes: pldA

155. Lysophospholipase L1 (2-acylglycerophosphotidate, n-C12:0) (periplasm), EC 3.1.1.5
   1-dodecanoyl-sn-glycerol 3-phosphate + H2O => Dodecanoate (n-C12:0) + Glycerol 3-phosphate + H+  (periplasm)
   Genes: tesA

156. Phospholipase A1 (phosphatidate, n-C12:0) (periplasm), EC 3.1.1.32
   H2O + 1,2-didodecanoyl-sn-glycerol 3-phosphate => 2-dodecanoyl-sn-glycerol 3-phosphate + Dodecanoate (n-C12:0)  (periplasm)
   Genes: pldA

157. Phospholipase A1 (phosphatidylglycerol, n-C12:0) (periplasm)
   H2O + Phosphatidylglycerol (didodecanoyl, n-C12:0) => 2-Acyl-sn-glycero-3-phosphoglycerol (n-C12:0) + Dodecanoate (n-C12:0) + H+  (periplasm)
   Genes: pldA

158. Phospholipase A2 (phosphatidylglycerol, n-C12:0) (periplasm)
   H2O + Phosphatidylglycerol (didodecanoyl, n-C12:0) => 1-Acyl-sn-glycero-3-phosphoglycerol (n-C12:0) + Dodecanoate (n-C12:0) + H+  (periplasm)
   Genes: pldA

159. Lysophospholipase L1 (2-acylglycerophosphoglycerol, n-C12:0) (periplasm)
   1-Acyl-sn-glycero-3-phosphoglycerol (n-C12:0) + H2O => Dodecanoate (n-C12:0) + Glycerophosphoglycerol + H+  (periplasm)
   Genes: tesA

160. Cardiolipin synthase (periplasmic, n-C16:0)
   2 Phosphatidylglycerol (dihexadecanoyl, n-C16:0) <=> Cardiolipin (tetrahexadecanoyl, n-C16:0) + Glycerol  (periplasm)
   Genes: clsB or clsA

161. Cardiolipin hydrolase (periplasm, n-C16:0)
   Cardiolipin (tetrahexadecanoyl, n-C16:0) + H2O => H+ + 1,2-dihexadecanoyl-sn-glycerol 3-phosphate + Phosphatidylglycerol (dihexadecanoyl, n-C16:0)  (periplasm)

162. Phosphatidate phosphatase (periplasmic, n-C16:0), EC 3.1.3.4
   H2O + 1,2-dihexadecanoyl-sn-glycerol 3-phosphate => 1,2-Diacyl-sn-glycerol (dihexadecanoyl, n-C16:0) + Phosphate  (periplasm)
   Genes: pgpB

163. Phospholipase A2 (phosphatidate, n-C16:0) (periplasm), EC 3.1.1.4
   H2O + 1,2-dihexadecanoyl-sn-glycerol 3-phosphate => 1-hexadecanoyl-sn-glycerol 3-phosphate + H+ + Hexadecanoate (n-C16:0)  (periplasm)
   Genes: pldA

164. Lysophospholipase L1 (2-acylglycerophosphotidate, n-C16:0) (periplasm), EC 3.1.1.5
   1-hexadecanoyl-sn-glycerol 3-phosphate + H2O => Glycerol 3-phosphate + H+ + Hexadecanoate (n-C16:0)  (periplasm)
   Genes: tesA

165. Phospholipase A1 (phosphatidate, n-C16:0) (periplasm), EC 3.1.1.32
   H2O + 1,2-dihexadecanoyl-sn-glycerol 3-phosphate => 2-hexadecanoyl-sn-glycerol 3-phosphate + Hexadecanoate (n-C16:0)  (periplasm)
   Genes: pldA

166. Apolipoprotein N-acyltransferase (phosphatidylglycerol, periplasm)
   Applipoprotein + Phosphatidylglycerol (dihexadecanoyl, n-C16:0) => 2-Acyl-sn-glycero-3-phosphoglycerol (n-C16:0) + Lipoprotein  (periplasm)
   Genes: lpp and lnt

167. Phospholipase A2 (phosphatidylglycerol, n-C16:0) (periplasm)
   H2O + Phosphatidylglycerol (dihexadecanoyl, n-C16:0) => 1-Acyl-sn-glycero-3-phosphoglycerol (n-C16:0) + H+ + Hexadecanoate (n-C16:0)  (periplasm)
   Genes: pldA

168. Lysophospholipase L1 (2-acylglycerophosphoglycerol, n-C16:0) (periplasm)
   1-Acyl-sn-glycero-3-phosphoglycerol (n-C16:0) + H2O => Glycerophosphoglycerol + H+ + Hexadecanoate (n-C16:0)  (periplasm)
   Genes: tesA

169. Phospholipase A1 (phosphatidylglycerol, n-C16:0) (periplasm)
   H2O + Phosphatidylglycerol (dihexadecanoyl, n-C16:0) => 2-Acyl-sn-glycero-3-phosphoglycerol (n-C16:0) + H+ + Hexadecanoate (n-C16:0)  (periplasm)
   Genes: pldA

170. Cardiolipin synthase (periplasmic, n-C16:1)
   2 Phosphatidylglycerol (dihexadec-9-enoyl, n-C16:1) <=> Cardiolipin (tetrahexadec-9-enoyl, n-C16:1) + Glycerol  (periplasm)
   Genes: clsA or clsB

171. Cardiolipin hydrolase (periplasm, n-C16:1)
   Cardiolipin (tetrahexadec-9-enoyl, n-C16:1) + H2O => H+ + 1,2-dihexadec-9-enoyl-sn-glycerol 3-phosphate + Phosphatidylglycerol (dihexadec-9-enoyl, n-C16:1)  (periplasm)

172. Phosphatidate phosphatase (periplasmic, n-C16:1)
   H2O + 1,2-dihexadec-9-enoyl-sn-glycerol 3-phosphate => 1,2-Diacyl-sn-glycerol (dihexadec-9-enoyl, n-C16:1) + Phosphate  (periplasm)
   Genes: pgpB

173. Phospholipase A2 (phosphatidate, n-C16:1) (periplasm)
   H2O + 1,2-dihexadec-9-enoyl-sn-glycerol 3-phosphate => 1-hexadec-9-enoyl-sn-glycerol 3-phosphate + H+ + Hexadecenoate (n-C16:1)  (periplasm)
   Genes: pldA

174. Lysophospholipase L1 (2-acylglycerophosphotidate, n-C16:1) (periplasm)
   1-hexadec-9-enoyl-sn-glycerol 3-phosphate + H2O => Glycerol 3-phosphate + H+ + Hexadecenoate (n-C16:1)  (periplasm)
   Genes: tesA

175. Phospholipase A1 (phosphatidate, n-C16:1) (periplasm)
   H2O + 1,2-dihexadec-9-enoyl-sn-glycerol 3-phosphate => 2-hexadec-9-enoyl-sn-glycerol 3-phosphate + Hexadecenoate (n-C16:1)  (periplasm)
   Genes: pldA

176. Phospholipase A1 (phosphatidylglycerol, n-C16:1) (periplasm)
   H2O + Phosphatidylglycerol (dihexadec-9-enoyl, n-C16:1) => 2-Acyl-sn-glycero-3-phosphoglycerol (n-C16:1) + H+ + Hexadecenoate (n-C16:1)  (periplasm)
   Genes: pldA

177. Phospholipase A2 (phosphatidylglycerol, n-C16:1) (periplasm)
   H2O + Phosphatidylglycerol (dihexadec-9-enoyl, n-C16:1) => 1-Acyl-sn-glycero-3-phosphoglycerol (n-C16:1) + H+ + Hexadecenoate (n-C16:1)  (periplasm)
   Genes: pldA

178. Lysophospholipase L1 (2-acylglycerophosphoglycerol, n-C16:1) (periplasm)
   1-Acyl-sn-glycero-3-phosphoglycerol (n-C16:1) + H2O => Glycerophosphoglycerol + H+ + Hexadecenoate (n-C16:1)  (periplasm)
   Genes: tesA

179. Cardiolipin synthase (periplasmic, n-C14:0)
   2 Phosphatidylglycerol (ditetradecanoyl, n-C14:0) <=> Cardiolipin (tetratetradecanoyl, n-C14:0) + Glycerol  (periplasm)
   Genes: clsA or clsB

180. Cardiolipin hydrolase (periplasm, n-C14:0)
   Cardiolipin (tetratetradecanoyl, n-C14:0) + H2O => H+ + 1,2-ditetradecanoyl-sn-glycerol 3-phosphate + Phosphatidylglycerol (ditetradecanoyl, n-C14:0)  (periplasm)

181. Phosphatidate phosphatase (periplasmic, n-C14:0)
   H2O + 1,2-ditetradecanoyl-sn-glycerol 3-phosphate => 1,2-Diacyl-sn-glycerol (ditetradecanoyl, n-C14:0) + Phosphate  (periplasm)
   Genes: pgpB

182. Phospholipase A2 (phosphatidate, n-C14:0) (periplasm), EC 3.1.1.4
   H2O + 1,2-ditetradecanoyl-sn-glycerol 3-phosphate => 1-tetradecanoyl-sn-glycerol 3-phosphate + H+ + Tetradecanoate (n-C14:0)  (periplasm)
   Genes: pldA

183. Lysophospholipase L1 (2-acylglycerophosphotidate, n-C14:0) (periplasm), EC 3.1.1.5
   1-tetradecanoyl-sn-glycerol 3-phosphate + H2O => Glycerol 3-phosphate + H+ + Tetradecanoate (n-C14:0)  (periplasm)
   Genes: tesA

184. Phospholipase A1 (phosphatidate, n-C14:0) (periplasm), EC 3.1.1.32
   H2O + 1,2-ditetradecanoyl-sn-glycerol 3-phosphate => 2-tetradecanoyl-sn-glycerol 3-phosphate + Tetradecanoate (n-C14:0)  (periplasm)
   Genes: pldA

185. Cardiolipin synthase (periplasmic, n-C14:1)
   2 Phosphatidylglycerol (ditetradec-7-enoyl, n-C14:1) <=> Cardiolipin (tetratetradec-7-enoyl, n-C14:1) + Glycerol  (periplasm)
   Genes: clsA or clsB

186. Cardiolipin hydrolase (periplasm, n-C14:1)
   Cardiolipin (tetratetradec-7-enoyl, n-C14:1) + H2O => H+ + 1,2-ditetradec-7-enoyl-sn-glycerol 3-phosphate + Phosphatidylglycerol (ditetradec-7-enoyl, n-C14:1)  (periplasm)

187. Phosphatidate phosphatase (periplasmic, n-C14:1)
   H2O + 1,2-ditetradec-7-enoyl-sn-glycerol 3-phosphate => 1,2-Diacyl-sn-glycerol (ditetradec-7-enoyl, n-C14:1) + Phosphate  (periplasm)
   Genes: pgpB

188. Phospholipase A2 (phosphatidate, n-C14:1) (periplasm), EC 3.1.1.4
   H2O + 1,2-ditetradec-7-enoyl-sn-glycerol 3-phosphate => 1-tetradec-7-enoyl-sn-glycerol 3-phosphate + H+ + Tetradecenoate (n-C14:1)  (periplasm)
   Genes: pldA

189. Lysophospholipase L1 (2-acylglycerophosphotidate, n-C14:1) (periplasm), EC 3.1.1.5
   1-tetradec-7-enoyl-sn-glycerol 3-phosphate + H2O => Glycerol 3-phosphate + H+ + Tetradecenoate (n-C14:1)  (periplasm)
   Genes: tesA

190. Phospholipase A1 (phosphatidate, n-C14:1) (periplasm), EC 3.1.1.32
   H2O + 1,2-ditetradec-7-enoyl-sn-glycerol 3-phosphate => 2-tetradec-7-enoyl-sn-glycerol 3-phosphate + Tetradecenoate (n-C14:1)  (periplasm)
   Genes: pldA

191. Phospholipase A1 (phosphatidylglycerol, n-C14:1) (periplasm)
   H2O + Phosphatidylglycerol (ditetradec-7-enoyl, n-C14:1) => 2-Acyl-sn-glycero-3-phosphoglycerol (n-C14:1) + H+ + Tetradecenoate (n-C14:1)  (periplasm)
   Genes: pldA

192. Phospholipase A2 (phosphatidylglycerol, n-C14:1) (periplasm)
   H2O + Phosphatidylglycerol (ditetradec-7-enoyl, n-C14:1) => 1-Acyl-sn-glycero-3-phosphoglycerol (n-C14:1) + H+ + Tetradecenoate (n-C14:1)  (periplasm)
   Genes: pldA

193. Lysophospholipase L1 (2-acylglycerophosphoglycerol, n-C14:1) (periplasm)
   1-Acyl-sn-glycero-3-phosphoglycerol (n-C14:1) + H2O => Glycerophosphoglycerol + H+ + Tetradecenoate (n-C14:1)  (periplasm)
   Genes: tesA

194. Phosphatidylglycerol phosphate phosphatase (periplasm, n-C14:1)
   H2O + Phosphatidylglycerophosphate (ditetradec-7-enoyl, n-C14:1) => Phosphatidylglycerol (ditetradec-7-enoyl, n-C14:1) + Phosphate  (periplasm)
   Genes: pgpA or pgpB

195. Phosphatidylglycerol phosphate phosphatase (periplasm, n-C16:0), EC 3.1.3.27
   H2O + Phosphatidylglycerophosphate (dihexadecanoyl, n-C16:0) => Phosphatidylglycerol (dihexadecanoyl, n-C16:0) + Phosphate  (periplasm)
   Genes: pgpA or pgpB

196. Phosphatidylglycerol phosphate phosphatase (periplasm, n-C18:0), EC 3.1.3.27
   H2O + Phosphatidylglycerophosphate (dioctadecanoyl, n-C18:0) => Phosphatidylglycerol (dioctadecanoyl, n-C18:0) + Phosphate  (periplasm)
   Genes: pgpA or pgpB

197. Phospholipase A1 (phosphatidylethanolamine, n-C18:0) (periplasm), EC 3.1.1.32
   H2O + Phosphatidylethanolamine (dioctadecanoyl, n-C18:0) => 2-Acyl-sn-glycero-3-phosphoethanolamine (n-C18:0) + H+ + Octadecanoate (n-C18:0)  (periplasm)
   Genes: pldA

198. Lysophospholipase L2 (2-acylglycerophosphotidate, n-C14:1), EC 3.1.1.5
   2-tetradec-7-enoyl-sn-glycerol 3-phosphate + H2O => Glycerol 3-phosphate + 2 H+ + Tetradecenoate (n-C14:1)  (cytosol)
   Genes: pldB

199. Glycerophosphodiester phosphodiesterase (Glycerophosphoserine), EC 3.1.4.46
   Glycerophosphoserine + H2O => Glycerol 3-phosphate + H+ + L-Serine  (cytosol)
   Genes: ugpQ

200. Aldose reductase (acetol)
   Acetol cytosol + H+ + NADH => (R)-Propane-1,2-diol + NAD+  (cytosol)
   Genes: gldA

201. Phospholipase A2 (phosphatidylethanolamine, n-C14:1) (periplasm)
   H2O + Phosphatidylethanolamine (ditetradec-7-enoyl, n-C14:1) => 1-Acyl-sn-glycero-3-phosphoethanolamine (n-C14:1) + H+ + Tetradecenoate (n-C14:1)  (periplasm)
   Genes: pldA

202. Lysophospholipase L1 (2-acylglycerophosphoethanolamine, n-C14:1) (periplasm)
   1-Acyl-sn-glycero-3-phosphoethanolamine (n-C14:1) + H2O => Sn-Glycero-3-phosphoethanolamine + H+ + Tetradecenoate (n-C14:1)  (periplasm)
   Genes: tesA

203. Glycerophosphodiester phosphodiesterase (Glycerophosphoethanolamine), EC 3.1.4.46, 3.1.4.2
   Sn-Glycero-3-phosphoethanolamine + H2O => Ethanolamine + Glycerol 3-phosphate + H+  (periplasm)
   Genes: glpQ

204. Phospholipase A2 (phosphatidylethanolamine, n-C18:1) (periplasm)
   H2O + Phosphatidylethanolamine (dioctadec-11-enoyl, n-C18:1) => 1-Acyl-sn-glycero-3-phosphoethanolamine (n-C18:1) + H+ + Octadecenoate (n-C18:1)  (periplasm)
   Genes: pldA

205. Lysophospholipase L1 (2-acylglycerophosphoethanolamine, n-C18:1) (periplasm)
   1-Acyl-sn-glycero-3-phosphoethanolamine (n-C18:1) + H2O => Sn-Glycero-3-phosphoethanolamine + H+ + Octadecenoate (n-C18:1)  (periplasm)
   Genes: tesA

206. Phospholipase A2 (phosphatidylethanolamine, n-C14:0) (periplasm)
   H2O + Phosphatidylethanolamine (ditetradecanoyl, n-C14:0) => 1-Acyl-sn-glycero-3-phosphoethanolamine (n-C14:0) + H+ + Tetradecanoate (n-C14:0)  (periplasm)
   Genes: pldA

207. Lysophospholipase L1 (2-acylglycerophosphoethanolamine, n-C14:0) (periplasm)
   1-Acyl-sn-glycero-3-phosphoethanolamine (n-C14:0) + H2O => Sn-Glycero-3-phosphoethanolamine + H+ + Tetradecanoate (n-C14:0)  (periplasm)
   Genes: tesA

208. Phospholipase A2 (phosphatidylethanolamine, n-C16:0) (periplasm)
   H2O + Phosphatidylethanolamine (dihexadecanoyl, n-C16:0) => 1-Acyl-sn-glycero-3-phosphoethanolamine (n-C16:0) + H+ + Hexadecanoate (n-C16:0)  (periplasm)
   Genes: pldA

209. Lysophospholipase L1 (2-acylglycerophosphoethanolamine, n-C16:0) (periplasm)
   1-Acyl-sn-glycero-3-phosphoethanolamine (n-C16:0) + H2O => Sn-Glycero-3-phosphoethanolamine + H+ + Hexadecanoate (n-C16:0)  (periplasm)
   Genes: tesA

210. Phosphatidylglycerol phosphate phosphatase (periplasm, n-C14:0), EC 3.1.3.27
   H2O + Phosphatidylglycerophosphate (didodecanoyl, n-C12:0) => Phosphatidylglycerol (didodecanoyl, n-C12:0) + Phosphate  (periplasm)
   Genes: pgpA or pgpB

211. Phosphatidylglycerol phosphate phosphatase (periplasm, n-C18:1), EC 3.1.3.27
   H2O + Phosphatidylglycerophosphate (dioctadec-11-enoyl, n-C18:1) => Phosphatidylglycerol (dioctadec-11-enoyl, n-C18:1) + Phosphate  (periplasm)
   Genes: pgpA or pgpB

212. Lysophospholipase L2 (2-acylglycerophosphoethanolamine, n-C16:0), EC 3.1.1.5
   2-Acyl-sn-glycero-3-phosphoethanolamine (n-C16:0) + H2O => Sn-Glycero-3-phosphoethanolamine + H+ + Hexadecanoate (n-C16:0)  (cytosol)
   Genes: pldB

213. 2-acyl-glycerophospho-ethanolamine acyltransferase (n-C16:0), EC 2.3.1.40
   2-Acyl-sn-glycero-3-phosphoethanolamine (n-C16:0) + ATP + Hexadecanoate (n-C16:0) => AMP + Phosphatidylethanolamine (dihexadecanoyl, n-C16:0) + Diphosphate  (cytosol)
   Genes: aas

214. 2-acyl-glycerophospho-glycerol acyltransferase (n-C16:0)
   2-Acyl-sn-glycero-3-phosphoglycerol (n-C16:0) + ATP + Hexadecanoate (n-C16:0) => AMP + Phosphatidylglycerol (dihexadecanoyl, n-C16:0) + Diphosphate  (cytosol)
   Genes: aas

215. Lysophospholipase L2 (2-acylglycerophosphoglycerol, n-C14:0)
   2-Acyl-sn-glycero-3-phosphoglycerol (n-C14:0) + H2O => Glycerophosphoglycerol + H+ + Tetradecanoate (n-C14:0)  (cytosol)
   Genes: pldB

216. Lysophospholipase L2 (2-acylglycerophosphoglycerol, n-C16:0)
   2-Acyl-sn-glycero-3-phosphoglycerol (n-C16:0) + H2O => Glycerophosphoglycerol + H+ + Hexadecanoate (n-C16:0)  (cytosol)
   Genes: pldB

217. Lysophospholipase L2 (2-acylglycerophosphoglycerol, n-C12:0)
   2-Acyl-sn-glycero-3-phosphoglycerol (n-C12:0) + H2O => Dodecanoate (n-C12:0) + Glycerophosphoglycerol + H+  (cytosol)
   Genes: pldB

218. 2-acyl-glycerophospho-ethanolamine acyltransferase (n-C12:0)
   2-Acyl-sn-glycero-3-phosphoethanolamine (n-C12:0) + ATP + Dodecanoate (n-C12:0) => AMP + Phosphatidylethanolamine (didodecanoyl, n-C12:0) + Diphosphate  (cytosol)
   Genes: aas

219. 2-acyl-glycerophospho-glycerol acyltransferase (n-C12:0)
   2-Acyl-sn-glycero-3-phosphoglycerol (n-C12:0) + ATP + Dodecanoate (n-C12:0) => AMP + Phosphatidylglycerol (didodecanoyl, n-C12:0) + Diphosphate  (cytosol)
   Genes: aas

220. Phosphatidylglycerol phosphate phosphatase (periplasm, n-C16:1), EC 3.1.3.27
   H2O + Phosphatidylglycerophosphate (dihexadec-9-enoyl, n-C16:1) => Phosphatidylglycerol (dihexadec-9-enoyl, n-C16:1) + Phosphate  (periplasm)
   Genes: pgpA or pgpB

221. Phospholipase A1 (phosphatidylethanolamine, n-C14:1) (periplasm)
   H2O + Phosphatidylethanolamine (ditetradec-7-enoyl, n-C14:1) => 2-Acyl-sn-glycero-3-phosphoethanolamine (n-C14:1) + H+ + Tetradecenoate (n-C14:1)  (periplasm)
   Genes: pldA

222. Lysophospholipase L2 (2-acylglycerophosphoethanolamine, n-C12:0)
   2-Acyl-sn-glycero-3-phosphoethanolamine (n-C12:0) + H2O => Dodecanoate (n-C12:0) + Sn-Glycero-3-phosphoethanolamine + H+  (cytosol)
   Genes: pldB

223. Phospholipase A2 (phosphatidylethanolamine, n-C12:0) (periplasm)
   H2O + Phosphatidylethanolamine (didodecanoyl, n-C12:0) => 1-Acyl-sn-glycero-3-phosphoethanolamine (n-C12:0) + Dodecanoate (n-C12:0) + H+  (periplasm)
   Genes: pldA

224. Lysophospholipase L1 (2-acylglycerophosphoethanolamine, n-C12:0) (periplasm)
   1-Acyl-sn-glycero-3-phosphoethanolamine (n-C12:0) + H2O => Dodecanoate (n-C12:0) + Sn-Glycero-3-phosphoethanolamine + H+  (periplasm)
   Genes: tesA

225. Lysophospholipase L2 (2-acylglycerophosphotidate, n-C12:0), EC 3.1.1.5
   2-dodecanoyl-sn-glycerol 3-phosphate + H2O => Dodecanoate (n-C12:0) + Glycerol 3-phosphate + 2 H+  (cytosol)
   Genes: pldB

226. Phospholipase A2 (phosphatidylethanolamine, n-C16:1) (periplasm)
   H2O + Phosphatidylethanolamine (dihexadec-9enoyl, n-C16:1) => 1-Acyl-sn-glycero-3-phosphoethanolamine (n-C16:1) + H+ + Hexadecenoate (n-C16:1)  (periplasm)
   Genes: pldA

227. Lysophospholipase L1 (2-acylglycerophosphoethanolamine, n-C16:1) (periplasm)
   1-Acyl-sn-glycero-3-phosphoethanolamine (n-C16:1) + H2O => Sn-Glycero-3-phosphoethanolamine + H+ + Hexadecenoate (n-C16:1)  (periplasm)
   Genes: tesA

228. Phospholipase A2 (phosphatidylethanolamine, n-C18:0) (periplasm)
   H2O + Phosphatidylethanolamine (dioctadecanoyl, n-C18:0) => 1-Acyl-sn-glycero-3-phosphoethanolamine (n-C18:0) + H+ + Octadecanoate (n-C18:0)  (periplasm)
   Genes: pldA

229. Lysophospholipase L1 (2-acylglycerophosphoethanolamine, n-C18:0) (periplasm)
   1-Acyl-sn-glycero-3-phosphoethanolamine (n-C18:0) + H2O => Sn-Glycero-3-phosphoethanolamine + H+ + Octadecanoate (n-C18:0)  (periplasm)
   Genes: tesA

230. Lysophospholipase L2 (2-acylglycerophosphotidate, n-C14:0), EC 3.1.1.5
   2-tetradecanoyl-sn-glycerol 3-phosphate + H2O => Glycerol 3-phosphate + 2 H+ + Tetradecanoate (n-C14:0)  (cytosol)
   Genes: pldB

231. Lysophospholipase L2 (2-acylglycerophosphotidate, n-C16:0), EC 3.1.1.5
   2-hexadecanoyl-sn-glycerol 3-phosphate + H2O => Glycerol 3-phosphate + 2 H+ + Hexadecanoate (n-C16:0)  (cytosol)
   Genes: pldB

232. Lysophospholipase L2 (2-acylglycerophosphotidate, n-C16:1)
   2-hexadec-9-enoyl-sn-glycerol 3-phosphate + H2O => Glycerol 3-phosphate + 2 H+ + Hexadecenoate (n-C16:1)  (cytosol)
   Genes: pldB

233. Lysophospholipase L2 (2-acylglycerophosphotidate, n-C18:0), EC 3.1.1.5
   2-octadecanoyl-sn-glycerol 3-phosphate + H2O => Glycerol 3-phosphate + 2 H+ + Octadecanoate (n-C18:0)  (cytosol)
   Genes: pldB

234. Lysophospholipase L2 (2-acylglycerophosphotidate, n-C18:1)
   2-octadec-11-enoyl-sn-glycerol 3-phosphate + H2O => Glycerol 3-phosphate + 2 H+ + Octadecenoate (n-C18:1)  (cytosol)
   Genes: pldB

235. Acyl-(acyl carrier protein):phosphate acyltransferase (C14:0)
   H+ + Myristoyl-ACP (n-C14:0ACP) + Phosphate => Acyl carrier protein + Tetradecanoyl-phosphate (n-C14:0)  (cytosol)
   Genes: acpP and plsX

236. Acylphosphatase (C14:0)
   H2O + Tetradecanoyl-phosphate (n-C14:0) => 2 H+ + Phosphate + Tetradecanoate (n-C14:0)  (cytosol)
   Genes: yccX

237. Acyl-(acyl carrier protein):phosphate acyltransferase (C14:1)
   H+ + Phosphate + Cis-tetradec-7-enoyl-[acyl-carrier protein] (n-C14:1) => Acyl carrier protein + Tetradecanoyl-phosphate (n-C14:1)  (cytosol)
   Genes: acpP and plsX

238. Acylphosphatase (C14:1)
   H2O + Tetradecanoyl-phosphate (n-C14:1) => 2 H+ + Phosphate + Tetradecenoate (n-C14:1)  (cytosol)
   Genes: yccX

239. Acyl-(acyl carrier protein):phosphate acyltransferase (C16:1)
   H+ + Cis-hexadec-9-enoyl-[acyl-carrier protein] (n-C16:1) + Phosphate => Acyl carrier protein + Hexadecanoyl-phosphate (n-C16:1)  (cytosol)
   Genes: acpP and plsX

240. Acylphosphatase (C16:1)
   H2O + Hexadecanoyl-phosphate (n-C16:1) => 2 H+ + Hexadecenoate (n-C16:1) + Phosphate  (cytosol)
   Genes: yccX

241. Acyl-(acyl carrier protein):phosphate acyltransferase (C18:0)
   H+ + Octadecanoyl-ACP (n-C18:0ACP) + Phosphate => Acyl carrier protein + Octadecanoyl-phosphate (n-C18:0)  (cytosol)
   Genes: acpP and plsX

242. Acylphosphatase (C18:0)
   H2O + Octadecanoyl-phosphate (n-C18:0) => 2 H+ + Octadecanoate (n-C18:0) + Phosphate  (cytosol)
   Genes: yccX

243. Acyl-(acyl carrier protein):phosphate acyltransferase (C12:0)
   Dodecanoyl-ACP (n-C12:0ACP) + H+ + Phosphate => Acyl carrier protein + Dodecanoly-phosphate (n-C12:0)  (cytosol)
   Genes: acpP and plsX

244. Acylphosphatase (C12:0)
   Dodecanoly-phosphate (n-C12:0) + H2O => Dodecanoate (n-C12:0) + 2 H+ + Phosphate  (cytosol)
   Genes: yccX

245. Acyl-(acyl carrier protein):phosphate acyltransferase (C16:0)
   H+ + Palmitoyl-ACP (n-C16:0ACP) + Phosphate => Acyl carrier protein + Hexadecanoyl-phosphate (n-C16:0)  (cytosol)
   Genes: acpP and plsX

246. Acylphosphatase (C16:0)
   H2O + Hexadecanoyl-phosphate (n-C16:0) => 2 H+ + Hexadecanoate (n-C16:0) + Phosphate  (cytosol)
   Genes: yccX

247. Acyl-(acyl carrier protein):phosphate acyltransferase (C18:1)
   H+ + Cis-octadec-11-enoyl-[acyl-carrier protein] (n-C18:1) + Phosphate => Acyl carrier protein + Octadecanoyl-phosphate (n-C18:1)  (cytosol)
   Genes: acpP and plsX

248. Acylphosphatase (C18:1)
   H2O + Octadecanoyl-phosphate (n-C18:1) => 2 H+ + Octadecenoate (n-C18:1) + Phosphate  (cytosol)
   Genes: yccX